One subsystem of output_orthofinder_from_HS (PaulineGHG/aucomana), a genome-scale metabolic model of an organism or community that the file does not name: 3 reactions and 3 genes.

1. cob(I)yrinic acid a,c-diamide adenosyltransferase
   cob(I)alamin-[corrinoid adenosyltranferase] + ATP => adenosylcob(III)alamin-[corrinoid adenosyltranferase] + triphosphate  (cytosol)
   Genes: (EC042_0748 and EC042_1395) or (EC042_2658)

2. cob(I)yrinic acid a,c-diamide adenosyltransferase
   adenosylcob(III)alamin-[corrinoid adenosyltranferase] => adenosylcobalamin + a  (cytosol)
   Genes: (EC042_0748 and EC042_1395) or (EC042_2658)

3. cob(I)yrinic acid a,c-diamide adenosyltransferase
   cob(II)alamin + a => cob(II)alamin-[corrinoid adenosyltranferase]  (cytosol)
   Genes: (EC042_0748 and EC042_1395) or (EC042_2658)

Subsystem: adenosylcobalamin salvage from cobalamin